iML1515_TRBA (SchubertP/DeleteriousGenes): Reactions with no subsystem (part 59 of 92)
Organism: Escherichia coli str. K-12 substr. MG1655
7191 reactions and 153 genes.

reaction | equation | compartment | EC | gene rule | PMID
production reaction for b2129 (µmol) | 0.001 N-Formylmethionyl-tRNA [cytosol] + 0.617 GTP [cytosol] + 0.927 H2O [cytosol] + 0.024 L-Alanyl-tRNA(Ala) [cytosol] + 0.002 L-Cysteinyl-tRNA(Cys) [cytosol] + 0.016 L-Aspartyl-tRNA(Asp) [cytosol] + 0.023 L-Glutamyl-tRNA(Glu) [cytosol] + 0.012 L-Phenylalanyl-tRNA(Phe) [cytosol] + 0.024 Glycyl-tRNA(Gly) [cytosol] + 0.009 L-Histidyl-tRNA(His) [cytosol] + 0.013 L-Isoleucyl-tRNA(Ile) [cytosol] + 0.005 L-Lysine-tRNA (Lys) [cytosol] + 0.043 L-Leucyl-tRNA(Leu) [cytosol] + 0.01 L-Methionyl-tRNA (Met) [cytosol] + 0.009 L-Asparaginyl-tRNA(Asn) [cytosol] + 0.011 L-Prolyl-tRNA(Pro) [cytosol] + 0.019 L-Glutaminyl-tRNA(Gln) [cytosol] + 0.028 L-Arginyl-tRNA(Arg) [cytosol] + 0.018 L-Seryl-tRNA(Ser) [cytosol] + 0.012 L-Threonyl-tRNA(Thr) [cytosol] + 0.025 L-Valyl-tRNA(Val) [cytosol] + 0.002 L-Tryptophanyl-tRNA(Trp) [cytosol] + 0.003 L-Tyrosyl-tRNA(Tyr) [cytosol] + 0.308 ATP [cytosol] → 0.011 TRNA(Met) [cytosol] + 0.001 L-Methionine [cytosol] + 0.001 Formate [cytosol] + 0.617 GDP [cytosol] + 0.925 Phosphate [cytosol] + 1.234 H+ [cytosol] + 0.024 TRNA(Ala) [cytosol] + 0.002 TRNA(Cys) [cytosol] + 0.016 TRNA(Asp) [cytosol] + 0.023 TRNA (Glu) [cytosol] + 0.012 TRNA(Phe) [cytosol] + 0.024 TRNA(Gly) [cytosol] + 0.009 TRNA(His) [cytosol] + 0.013 TRNA(Ile) [cytosol] + 0.005 TRNA(Lys) [cytosol] + 0.043 TRNA(Leu) [cytosol] + 0.009 TRNA Asn C10H17O10PR2 [cytosol] + 0.011 TRNA(Pro) [cytosol] + 0.019 TRNA(Gln) [cytosol] + 0.028 TRNA(Arg) [cytosol] + 0.018 TRNA(Ser) [cytosol] + 0.012 TRNA(Thr) [cytosol] + 0.025 TRNA(Val) [cytosol] + 0.002 TRNA(Trp) [cytosol] + 0.003 TRNA(Tyr) [cytosol] + 0.308 capacity pm_translation [cytosol] + 0.308 ADP [cytosol] + 0.0308 capacity pm_folding [cytosol] + macromolecule b2129 (P33360) [inner membrane] | several | - | - | -
production reaction for b2130 (µmol) | 0.001 N-Formylmethionyl-tRNA [cytosol] + 0.771 GTP [cytosol] + 1.158 H2O [cytosol] + 0.052 L-Alanyl-tRNA(Ala) [cytosol] + 0.005 L-Cysteinyl-tRNA(Cys) [cytosol] + 0.01 L-Aspartyl-tRNA(Asp) [cytosol] + 0.003 L-Glutamyl-tRNA(Glu) [cytosol] + 0.017 L-Phenylalanyl-tRNA(Phe) [cytosol] + 0.032 Glycyl-tRNA(Gly) [cytosol] + 0.005 L-Histidyl-tRNA(His) [cytosol] + 0.026 L-Isoleucyl-tRNA(Ile) [cytosol] + 0.006 L-Lysine-tRNA (Lys) [cytosol] + 0.076 L-Leucyl-tRNA(Leu) [cytosol] + 0.009 L-Methionyl-tRNA (Met) [cytosol] + 0.008 L-Asparaginyl-tRNA(Asn) [cytosol] + 0.018 L-Prolyl-tRNA(Pro) [cytosol] + 0.015 L-Glutaminyl-tRNA(Gln) [cytosol] + 0.016 L-Arginyl-tRNA(Arg) [cytosol] + 0.018 L-Seryl-tRNA(Ser) [cytosol] + 0.017 L-Threonyl-tRNA(Thr) [cytosol] + 0.035 L-Valyl-tRNA(Val) [cytosol] + 0.011 L-Tryptophanyl-tRNA(Trp) [cytosol] + 0.006 L-Tyrosyl-tRNA(Tyr) [cytosol] + 0.385 ATP [cytosol] → 0.01 TRNA(Met) [cytosol] + 0.001 L-Methionine [cytosol] + 0.001 Formate [cytosol] + 0.771 GDP [cytosol] + 1.156 Phosphate [cytosol] + 1.542 H+ [cytosol] + 0.052 TRNA(Ala) [cytosol] + 0.005 TRNA(Cys) [cytosol] + 0.01 TRNA(Asp) [cytosol] + 0.003 TRNA (Glu) [cytosol] + 0.017 TRNA(Phe) [cytosol] + 0.032 TRNA(Gly) [cytosol] + 0.005 TRNA(His) [cytosol] + 0.026 TRNA(Ile) [cytosol] + 0.006 TRNA(Lys) [cytosol] + 0.076 TRNA(Leu) [cytosol] + 0.008 TRNA Asn C10H17O10PR2 [cytosol] + 0.018 TRNA(Pro) [cytosol] + 0.015 TRNA(Gln) [cytosol] + 0.016 TRNA(Arg) [cytosol] + 0.018 TRNA(Ser) [cytosol] + 0.017 TRNA(Thr) [cytosol] + 0.035 TRNA(Val) [cytosol] + 0.011 TRNA(Trp) [cytosol] + 0.006 TRNA(Tyr) [cytosol] + 0.385 capacity pm_translation [cytosol] + 0.385 ADP [cytosol] + 0.0385 capacity pm_folding [cytosol] + macromolecule b2130 (P33361) [inner membrane] | several | - | - | -
production reaction for b2131 (µmol) | 0.001 N-Formylmethionyl-tRNA [cytosol] + 0.611 GTP [cytosol] + 2.138 H2O [cytosol] + 0.043 L-Alanyl-tRNA(Ala) [cytosol] + 0.015 L-Aspartyl-tRNA(Asp) [cytosol] + 0.015 L-Glutamyl-tRNA(Glu) [cytosol] + 0.008 L-Phenylalanyl-tRNA(Phe) [cytosol] + 0.024 Glycyl-tRNA(Gly) [cytosol] + 0.002 L-Histidyl-tRNA(His) [cytosol] + 0.011 L-Isoleucyl-tRNA(Ile) [cytosol] + 0.022 L-Lysine-tRNA (Lys) [cytosol] + 0.036 L-Leucyl-tRNA(Leu) [cytosol] + 0.004 L-Methionyl-tRNA (Met) [cytosol] + 0.011 L-Asparaginyl-tRNA(Asn) [cytosol] + 0.016 L-Prolyl-tRNA(Pro) [cytosol] + 0.02 L-Glutaminyl-tRNA(Gln) [cytosol] + 0.006 L-Arginyl-tRNA(Arg) [cytosol] + 0.016 L-Seryl-tRNA(Ser) [cytosol] + 0.018 L-Threonyl-tRNA(Thr) [cytosol] + 0.023 L-Valyl-tRNA(Val) [cytosol] + 0.006 L-Tryptophanyl-tRNA(Trp) [cytosol] + 0.009 L-Tyrosyl-tRNA(Tyr) [cytosol] + 1.525 ATP [cytosol] → 0.005 TRNA(Met) [cytosol] + 0.001 L-Methionine [cytosol] + 0.001 Formate [cytosol] + 0.611 GDP [cytosol] + 2.136 Phosphate [cytosol] + 2.442 H+ [cytosol] + 0.043 TRNA(Ala) [cytosol] + 0.015 TRNA(Asp) [cytosol] + 0.015 TRNA (Glu) [cytosol] + 0.008 TRNA(Phe) [cytosol] + 0.024 TRNA(Gly) [cytosol] + 0.002 TRNA(His) [cytosol] + 0.011 TRNA(Ile) [cytosol] + 0.022 TRNA(Lys) [cytosol] + 0.036 TRNA(Leu) [cytosol] + 0.011 TRNA Asn C10H17O10PR2 [cytosol] + 0.016 TRNA(Pro) [cytosol] + 0.02 TRNA(Gln) [cytosol] + 0.006 TRNA(Arg) [cytosol] + 0.016 TRNA(Ser) [cytosol] + 0.018 TRNA(Thr) [cytosol] + 0.023 TRNA(Val) [cytosol] + 0.006 TRNA(Trp) [cytosol] + 0.009 TRNA(Tyr) [cytosol] + 0.305 capacity pm_translation [cytosol] + 1.525 ADP [cytosol] + 0.0305 capacity pm_folding [cytosol] + 0.305 capacity pm_secretion [cytosol] + macromolecule b2131 (P33362) [inner membrane] | several | - | - | -
production reaction for b2132 (µmol) | 0.001 N-Formylmethionyl-tRNA [cytosol] + 1.531 GTP [cytosol] + 5.358 H2O [cytosol] + 0.073 L-Alanyl-tRNA(Ala) [cytosol] + 0.001 L-Cysteinyl-tRNA(Cys) [cytosol] + 0.054 L-Aspartyl-tRNA(Asp) [cytosol] + 0.04 L-Glutamyl-tRNA(Glu) [cytosol] + 0.025 L-Phenylalanyl-tRNA(Phe) [cytosol] + 0.061 Glycyl-tRNA(Gly) [cytosol] + 0.01 L-Histidyl-tRNA(His) [cytosol] + 0.029 L-Isoleucyl-tRNA(Ile) [cytosol] + 0.053 L-Lysine-tRNA (Lys) [cytosol] + 0.065 L-Leucyl-tRNA(Leu) [cytosol] + 0.027 L-Methionyl-tRNA (Met) [cytosol] + 0.028 L-Asparaginyl-tRNA(Asn) [cytosol] + 0.038 L-Prolyl-tRNA(Pro) [cytosol] + 0.028 L-Glutaminyl-tRNA(Gln) [cytosol] + 0.033 L-Arginyl-tRNA(Arg) [cytosol] + 0.053 L-Seryl-tRNA(Ser) [cytosol] + 0.046 L-Threonyl-tRNA(Thr) [cytosol] + 0.067 L-Valyl-tRNA(Val) [cytosol] + 0.008 L-Tryptophanyl-tRNA(Trp) [cytosol] + 0.026 L-Tyrosyl-tRNA(Tyr) [cytosol] + 3.825 ATP [cytosol] → 0.028 TRNA(Met) [cytosol] + 0.001 L-Methionine [cytosol] + 0.001 Formate [cytosol] + 1.531 GDP [cytosol] + 5.356 Phosphate [cytosol] + 6.122 H+ [cytosol] + 0.073 TRNA(Ala) [cytosol] + 0.001 TRNA(Cys) [cytosol] + 0.054 TRNA(Asp) [cytosol] + 0.04 TRNA (Glu) [cytosol] + 0.025 TRNA(Phe) [cytosol] + 0.061 TRNA(Gly) [cytosol] + 0.01 TRNA(His) [cytosol] + 0.029 TRNA(Ile) [cytosol] + 0.053 TRNA(Lys) [cytosol] + 0.065 TRNA(Leu) [cytosol] + 0.028 TRNA Asn C10H17O10PR2 [cytosol] + 0.038 TRNA(Pro) [cytosol] + 0.028 TRNA(Gln) [cytosol] + 0.033 TRNA(Arg) [cytosol] + 0.053 TRNA(Ser) [cytosol] + 0.046 TRNA(Thr) [cytosol] + 0.067 TRNA(Val) [cytosol] + 0.008 TRNA(Trp) [cytosol] + 0.026 TRNA(Tyr) [cytosol] + 0.765 capacity pm_translation [cytosol] + 3.825 ADP [cytosol] + 0.0765 capacity pm_folding [cytosol] + 0.765 capacity pm_secretion [cytosol] + macromolecule b2132 (P33363) [periplasm] | several | - | - | -
production reaction for b2133 (µmol) | 0.001 N-Formylmethionyl-tRNA + 1.143 GTP + 1.716 H2O + 0.044 L-Alanyl-tRNA(Ala) + 0.006 L-Cysteinyl-tRNA(Cys) + 0.043 L-Aspartyl-tRNA(Asp) + 0.037 L-Glutamyl-tRNA(Glu) + 0.026 L-Phenylalanyl-tRNA(Phe) + 0.043 Glycyl-tRNA(Gly) + 0.024 L-Histidyl-tRNA(His) + 0.025 L-Isoleucyl-tRNA(Ile) + 0.037 L-Lysine-tRNA (Lys) + 0.058 L-Leucyl-tRNA(Leu) + 0.014 L-Methionyl-tRNA (Met) + 0.022 L-Asparaginyl-tRNA(Asn) + 0.024 L-Prolyl-tRNA(Pro) + 0.019 L-Glutaminyl-tRNA(Gln) + 0.033 L-Arginyl-tRNA(Arg) + 0.026 L-Seryl-tRNA(Ser) + 0.028 L-Threonyl-tRNA(Thr) + 0.034 L-Valyl-tRNA(Val) + 0.005 L-Tryptophanyl-tRNA(Trp) + 0.023 L-Tyrosyl-tRNA(Tyr) + 0.001 FAD + 0.571 ATP → 0.015 TRNA(Met) + 0.001 L-Methionine + 0.001 Formate + 1.143 GDP + 1.714 Phosphate + 2.286 H+ + 0.044 TRNA(Ala) + 0.006 TRNA(Cys) + 0.043 TRNA(Asp) + 0.037 TRNA (Glu) + 0.026 TRNA(Phe) + 0.043 TRNA(Gly) + 0.024 TRNA(His) + 0.025 TRNA(Ile) + 0.037 TRNA(Lys) + 0.058 TRNA(Leu) + 0.022 TRNA Asn C10H17O10PR2 + 0.024 TRNA(Pro) + 0.019 TRNA(Gln) + 0.033 TRNA(Arg) + 0.026 TRNA(Ser) + 0.028 TRNA(Thr) + 0.034 TRNA(Val) + 0.005 TRNA(Trp) + 0.023 TRNA(Tyr) + 0.571 capacity pm_translation + 0.571 ADP + 0.0571 capacity pm_folding + macromolecule b2133 (P06149) | cytosol | - | - | -
production reaction for b2134 (µmol) | 0.001 N-Formylmethionyl-tRNA [cytosol] + 0.621 GTP [cytosol] + 2.173 H2O [cytosol] + 0.041 L-Alanyl-tRNA(Ala) [cytosol] + 0.001 L-Cysteinyl-tRNA(Cys) [cytosol] + 0.012 L-Aspartyl-tRNA(Asp) [cytosol] + 0.008 L-Glutamyl-tRNA(Glu) [cytosol] + 0.01 L-Phenylalanyl-tRNA(Phe) [cytosol] + 0.012 Glycyl-tRNA(Gly) [cytosol] + 0.007 L-Histidyl-tRNA(His) [cytosol] + 0.013 L-Isoleucyl-tRNA(Ile) [cytosol] + 0.021 L-Lysine-tRNA (Lys) [cytosol] + 0.031 L-Leucyl-tRNA(Leu) [cytosol] + 0.015 L-Methionyl-tRNA (Met) [cytosol] + 0.018 L-Asparaginyl-tRNA(Asn) [cytosol] + 0.016 L-Prolyl-tRNA(Pro) [cytosol] + 0.01 L-Glutaminyl-tRNA(Gln) [cytosol] + 0.015 L-Arginyl-tRNA(Arg) [cytosol] + 0.023 L-Seryl-tRNA(Ser) [cytosol] + 0.024 L-Threonyl-tRNA(Thr) [cytosol] + 0.022 L-Valyl-tRNA(Val) [cytosol] + 0.002 L-Tryptophanyl-tRNA(Trp) [cytosol] + 0.009 L-Tyrosyl-tRNA(Tyr) [cytosol] + 1.55 ATP [cytosol] → 0.016 TRNA(Met) [cytosol] + 0.001 L-Methionine [cytosol] + 0.001 Formate [cytosol] + 0.621 GDP [cytosol] + 2.171 Phosphate [cytosol] + 2.482 H+ [cytosol] + 0.041 TRNA(Ala) [cytosol] + 0.001 TRNA(Cys) [cytosol] + 0.012 TRNA(Asp) [cytosol] + 0.008 TRNA (Glu) [cytosol] + 0.01 TRNA(Phe) [cytosol] + 0.012 TRNA(Gly) [cytosol] + 0.007 TRNA(His) [cytosol] + 0.013 TRNA(Ile) [cytosol] + 0.021 TRNA(Lys) [cytosol] + 0.031 TRNA(Leu) [cytosol] + 0.018 TRNA Asn C10H17O10PR2 [cytosol] + 0.016 TRNA(Pro) [cytosol] + 0.01 TRNA(Gln) [cytosol] + 0.015 TRNA(Arg) [cytosol] + 0.023 TRNA(Ser) [cytosol] + 0.024 TRNA(Thr) [cytosol] + 0.022 TRNA(Val) [cytosol] + 0.002 TRNA(Trp) [cytosol] + 0.009 TRNA(Tyr) [cytosol] + 0.31 capacity pm_translation [cytosol] + 1.55 ADP [cytosol] + 0.031 capacity pm_folding [cytosol] + 0.31 capacity pm_secretion [cytosol] + macromolecule b2134 (P0AFI5) [periplasm] | several | - | - | -
production reaction for b2143 (µmol) | 0.001 N-Formylmethionyl-tRNA + 0.589 GTP + 0.885 H2O + 0.047 L-Alanyl-tRNA(Ala) + 0.005 L-Cysteinyl-tRNA(Cys) + 0.017 L-Aspartyl-tRNA(Asp) + 0.013 L-Glutamyl-tRNA(Glu) + 0.011 L-Phenylalanyl-tRNA(Phe) + 0.02 Glycyl-tRNA(Gly) + 0.009 L-Histidyl-tRNA(His) + 0.013 L-Isoleucyl-tRNA(Ile) + 0.01 L-Lysine-tRNA (Lys) + 0.039 L-Leucyl-tRNA(Leu) + 0.006 L-Methionyl-tRNA (Met) + 0.011 L-Asparaginyl-tRNA(Asn) + 0.016 L-Prolyl-tRNA(Pro) + 0.013 L-Glutaminyl-tRNA(Gln) + 0.011 L-Arginyl-tRNA(Arg) + 0.019 L-Seryl-tRNA(Ser) + 0.014 L-Threonyl-tRNA(Thr) + 0.008 L-Valyl-tRNA(Val) + 0.003 L-Tryptophanyl-tRNA(Trp) + 0.009 L-Tyrosyl-tRNA(Tyr) + 0.001 Zinc + 0.294 ATP → 0.007 TRNA(Met) + 0.001 L-Methionine + 0.001 Formate + 0.589 GDP + 0.883 Phosphate + 1.178 H+ + 0.047 TRNA(Ala) + 0.005 TRNA(Cys) + 0.017 TRNA(Asp) + 0.013 TRNA (Glu) + 0.011 TRNA(Phe) + 0.02 TRNA(Gly) + 0.009 TRNA(His) + 0.013 TRNA(Ile) + 0.01 TRNA(Lys) + 0.039 TRNA(Leu) + 0.011 TRNA Asn C10H17O10PR2 + 0.016 TRNA(Pro) + 0.013 TRNA(Gln) + 0.011 TRNA(Arg) + 0.019 TRNA(Ser) + 0.014 TRNA(Thr) + 0.008 TRNA(Val) + 0.003 TRNA(Trp) + 0.009 TRNA(Tyr) + 0.294 capacity pm_translation + 0.294 ADP + 0.0294 capacity pm_folding + macromolecule b2143 (P0ABF6) | cytosol | - | - | -
production reaction for b2146 (µmol) | 0.001 N-Formylmethionyl-tRNA + 0.825 GTP + 1.239 H2O + 0.046 L-Alanyl-tRNA(Ala) + 0.013 L-Cysteinyl-tRNA(Cys) + 0.02 L-Aspartyl-tRNA(Asp) + 0.03 L-Glutamyl-tRNA(Glu) + 0.015 L-Phenylalanyl-tRNA(Phe) + 0.035 Glycyl-tRNA(Gly) + 0.007 L-Histidyl-tRNA(His) + 0.026 L-Isoleucyl-tRNA(Ile) + 0.019 L-Lysine-tRNA (Lys) + 0.034 L-Leucyl-tRNA(Leu) + 0.005 L-Methionyl-tRNA (Met) + 0.013 L-Asparaginyl-tRNA(Asn) + 0.018 L-Prolyl-tRNA(Pro) + 0.024 L-Glutaminyl-tRNA(Gln) + 0.02 L-Arginyl-tRNA(Arg) + 0.019 L-Seryl-tRNA(Ser) + 0.028 L-Threonyl-tRNA(Thr) + 0.031 L-Valyl-tRNA(Val) + 0.001 L-Tryptophanyl-tRNA(Trp) + 0.008 L-Tyrosyl-tRNA(Tyr) + 0.412 ATP → 0.006 TRNA(Met) + 0.001 L-Methionine + 0.001 Formate + 0.825 GDP + 1.237 Phosphate + 1.65 H+ + 0.046 TRNA(Ala) + 0.013 TRNA(Cys) + 0.02 TRNA(Asp) + 0.03 TRNA (Glu) + 0.015 TRNA(Phe) + 0.035 TRNA(Gly) + 0.007 TRNA(His) + 0.026 TRNA(Ile) + 0.019 TRNA(Lys) + 0.034 TRNA(Leu) + 0.013 TRNA Asn C10H17O10PR2 + 0.018 TRNA(Pro) + 0.024 TRNA(Gln) + 0.02 TRNA(Arg) + 0.019 TRNA(Ser) + 0.028 TRNA(Thr) + 0.031 TRNA(Val) + 0.001 TRNA(Trp) + 0.008 TRNA(Tyr) + 0.412 capacity pm_translation + 0.412 ADP + 0.0412 capacity pm_folding + macromolecule b2146 (P76440) | cytosol | - | - | -
production reaction for b2147 (µmol) | 0.001 N-Formylmethionyl-tRNA + 0.823 GTP + 1.236 H2O + 0.03 L-Alanyl-tRNA(Ala) + 0.018 L-Cysteinyl-tRNA(Cys) + 0.02 L-Aspartyl-tRNA(Asp) + 0.031 L-Glutamyl-tRNA(Glu) + 0.015 L-Phenylalanyl-tRNA(Phe) + 0.039 Glycyl-tRNA(Gly) + 0.009 L-Histidyl-tRNA(His) + 0.028 L-Isoleucyl-tRNA(Ile) + 0.024 L-Lysine-tRNA (Lys) + 0.032 L-Leucyl-tRNA(Leu) + 0.016 L-Methionyl-tRNA (Met) + 0.017 L-Asparaginyl-tRNA(Asn) + 0.019 L-Prolyl-tRNA(Pro) + 0.014 L-Glutaminyl-tRNA(Gln) + 0.015 L-Arginyl-tRNA(Arg) + 0.023 L-Seryl-tRNA(Ser) + 0.019 L-Threonyl-tRNA(Thr) + 0.026 L-Valyl-tRNA(Val) + 0.004 L-Tryptophanyl-tRNA(Trp) + 0.012 L-Tyrosyl-tRNA(Tyr) + 0.002 [4Fe-4S] iron-sulfur cluster + 0.411 ATP → 0.017 TRNA(Met) + 0.001 L-Methionine + 0.001 Formate + 0.823 GDP + 1.234 Phosphate + 1.646 H+ + 0.03 TRNA(Ala) + 0.018 TRNA(Cys) + 0.02 TRNA(Asp) + 0.031 TRNA (Glu) + 0.015 TRNA(Phe) + 0.039 TRNA(Gly) + 0.009 TRNA(His) + 0.028 TRNA(Ile) + 0.024 TRNA(Lys) + 0.032 TRNA(Leu) + 0.017 TRNA Asn C10H17O10PR2 + 0.019 TRNA(Pro) + 0.014 TRNA(Gln) + 0.015 TRNA(Arg) + 0.023 TRNA(Ser) + 0.019 TRNA(Thr) + 0.026 TRNA(Val) + 0.004 TRNA(Trp) + 0.012 TRNA(Tyr) + 0.411 capacity pm_translation + 0.411 ADP + 0.0411 capacity pm_folding + macromolecule b2147 (P25889) | cytosol | - | - | -
production reaction for b2148 (µmol) | 0.001 N-Formylmethionyl-tRNA [cytosol] + 0.673 GTP [cytosol] + 1.011 H2O [cytosol] + 0.035 L-Alanyl-tRNA(Ala) [cytosol] + 0.002 L-Cysteinyl-tRNA(Cys) [cytosol] + 0.007 L-Aspartyl-tRNA(Asp) [cytosol] + 0.005 L-Glutamyl-tRNA(Glu) [cytosol] + 0.021 L-Phenylalanyl-tRNA(Phe) [cytosol] + 0.038 Glycyl-tRNA(Gly) [cytosol] + 0.039 L-Isoleucyl-tRNA(Ile) [cytosol] + 0.011 L-Lysine-tRNA (Lys) [cytosol] + 0.039 L-Leucyl-tRNA(Leu) [cytosol] + 0.008 L-Methionyl-tRNA (Met) [cytosol] + 0.017 L-Asparaginyl-tRNA(Asn) [cytosol] + 0.007 L-Prolyl-tRNA(Pro) [cytosol] + 0.007 L-Glutaminyl-tRNA(Gln) [cytosol] + 0.006 L-Arginyl-tRNA(Arg) [cytosol] + 0.021 L-Seryl-tRNA(Ser) [cytosol] + 0.019 L-Threonyl-tRNA(Thr) [cytosol] + 0.035 L-Valyl-tRNA(Val) [cytosol] + 0.003 L-Tryptophanyl-tRNA(Trp) [cytosol] + 0.016 L-Tyrosyl-tRNA(Tyr) [cytosol] + 0.336 ATP [cytosol] → 0.009 TRNA(Met) [cytosol] + 0.001 L-Methionine [cytosol] + 0.001 Formate [cytosol] + 0.673 GDP [cytosol] + 1.009 Phosphate [cytosol] + 1.346 H+ [cytosol] + 0.035 TRNA(Ala) [cytosol] + 0.002 TRNA(Cys) [cytosol] + 0.007 TRNA(Asp) [cytosol] + 0.005 TRNA (Glu) [cytosol] + 0.021 TRNA(Phe) [cytosol] + 0.038 TRNA(Gly) [cytosol] + 0.039 TRNA(Ile) [cytosol] + 0.011 TRNA(Lys) [cytosol] + 0.039 TRNA(Leu) [cytosol] + 0.017 TRNA Asn C10H17O10PR2 [cytosol] + 0.007 TRNA(Pro) [cytosol] + 0.007 TRNA(Gln) [cytosol] + 0.006 TRNA(Arg) [cytosol] + 0.021 TRNA(Ser) [cytosol] + 0.019 TRNA(Thr) [cytosol] + 0.035 TRNA(Val) [cytosol] + 0.003 TRNA(Trp) [cytosol] + 0.016 TRNA(Tyr) [cytosol] + 0.336 capacity pm_translation [cytosol] + 0.336 ADP [cytosol] + 0.0336 capacity pm_folding [cytosol] + macromolecule b2148 (P23200) [inner membrane] | several | - | - | -
production reaction for b2149 (µmol) | 0.001 N-Formylmethionyl-tRNA [cytosol] + 1.013 GTP [cytosol] + 1.521 H2O [cytosol] + 0.024 L-Alanyl-tRNA(Ala) [cytosol] + 0.003 L-Cysteinyl-tRNA(Cys) [cytosol] + 0.026 L-Aspartyl-tRNA(Asp) [cytosol] + 0.034 L-Glutamyl-tRNA(Glu) [cytosol] + 0.015 L-Phenylalanyl-tRNA(Phe) [cytosol] + 0.042 Glycyl-tRNA(Gly) [cytosol] + 0.012 L-Histidyl-tRNA(His) [cytosol] + 0.05 L-Isoleucyl-tRNA(Ile) [cytosol] + 0.034 L-Lysine-tRNA (Lys) [cytosol] + 0.052 L-Leucyl-tRNA(Leu) [cytosol] + 0.02 L-Methionyl-tRNA (Met) [cytosol] + 0.025 L-Asparaginyl-tRNA(Asn) [cytosol] + 0.014 L-Prolyl-tRNA(Pro) [cytosol] + 0.019 L-Glutaminyl-tRNA(Gln) [cytosol] + 0.026 L-Arginyl-tRNA(Arg) [cytosol] + 0.036 L-Seryl-tRNA(Ser) [cytosol] + 0.03 L-Threonyl-tRNA(Thr) [cytosol] + 0.03 L-Valyl-tRNA(Val) [cytosol] + 0.004 L-Tryptophanyl-tRNA(Trp) [cytosol] + 0.01 L-Tyrosyl-tRNA(Tyr) [cytosol] + 0.506 ATP [cytosol] → 0.021 TRNA(Met) [cytosol] + 0.001 L-Methionine [cytosol] + 0.001 Formate [cytosol] + 1.013 GDP [cytosol] + 1.519 Phosphate [cytosol] + 2.026 H+ [cytosol] + 0.024 TRNA(Ala) [cytosol] + 0.003 TRNA(Cys) [cytosol] + 0.026 TRNA(Asp) [cytosol] + 0.034 TRNA (Glu) [cytosol] + 0.015 TRNA(Phe) [cytosol] + 0.042 TRNA(Gly) [cytosol] + 0.012 TRNA(His) [cytosol] + 0.05 TRNA(Ile) [cytosol] + 0.034 TRNA(Lys) [cytosol] + 0.052 TRNA(Leu) [cytosol] + 0.025 TRNA Asn C10H17O10PR2 [cytosol] + 0.014 TRNA(Pro) [cytosol] + 0.019 TRNA(Gln) [cytosol] + 0.026 TRNA(Arg) [cytosol] + 0.036 TRNA(Ser) [cytosol] + 0.03 TRNA(Thr) [cytosol] + 0.03 TRNA(Val) [cytosol] + 0.004 TRNA(Trp) [cytosol] + 0.01 TRNA(Tyr) [cytosol] + 0.506 capacity pm_translation [cytosol] + 0.506 ADP [cytosol] + 0.0506 capacity pm_folding [cytosol] + macromolecule b2149 (P0AAG8) [inner membrane] | several | - | - | -
production reaction for b2150 (µmol) | 0.001 N-Formylmethionyl-tRNA [cytosol] + 0.665 GTP [cytosol] + 2.327 H2O [cytosol] + 0.049 L-Alanyl-tRNA(Ala) [cytosol] + 0.031 L-Aspartyl-tRNA(Asp) [cytosol] + 0.012 L-Glutamyl-tRNA(Glu) [cytosol] + 0.008 L-Phenylalanyl-tRNA(Phe) [cytosol] + 0.022 Glycyl-tRNA(Gly) [cytosol] + 0.004 L-Histidyl-tRNA(His) [cytosol] + 0.016 L-Isoleucyl-tRNA(Ile) [cytosol] + 0.033 L-Lysine-tRNA (Lys) [cytosol] + 0.027 L-Leucyl-tRNA(Leu) [cytosol] + 0.009 L-Methionyl-tRNA (Met) [cytosol] + 0.023 L-Asparaginyl-tRNA(Asn) [cytosol] + 0.01 L-Prolyl-tRNA(Pro) [cytosol] + 0.015 L-Glutaminyl-tRNA(Gln) [cytosol] + 0.006 L-Arginyl-tRNA(Arg) [cytosol] + 0.014 L-Seryl-tRNA(Ser) [cytosol] + 0.013 L-Threonyl-tRNA(Thr) [cytosol] + 0.028 L-Valyl-tRNA(Val) [cytosol] + 0.005 L-Tryptophanyl-tRNA(Trp) [cytosol] + 0.007 L-Tyrosyl-tRNA(Tyr) [cytosol] + 1.66 ATP [cytosol] → 0.01 TRNA(Met) [cytosol] + 0.001 L-Methionine [cytosol] + 0.001 Formate [cytosol] + 0.665 GDP [cytosol] + 2.325 Phosphate [cytosol] + 2.658 H+ [cytosol] + 0.049 TRNA(Ala) [cytosol] + 0.031 TRNA(Asp) [cytosol] + 0.012 TRNA (Glu) [cytosol] + 0.008 TRNA(Phe) [cytosol] + 0.022 TRNA(Gly) [cytosol] + 0.004 TRNA(His) [cytosol] + 0.016 TRNA(Ile) [cytosol] + 0.033 TRNA(Lys) [cytosol] + 0.027 TRNA(Leu) [cytosol] + 0.023 TRNA Asn C10H17O10PR2 [cytosol] + 0.01 TRNA(Pro) [cytosol] + 0.015 TRNA(Gln) [cytosol] + 0.006 TRNA(Arg) [cytosol] + 0.014 TRNA(Ser) [cytosol] + 0.013 TRNA(Thr) [cytosol] + 0.028 TRNA(Val) [cytosol] + 0.005 TRNA(Trp) [cytosol] + 0.007 TRNA(Tyr) [cytosol] + 0.332 capacity pm_translation [cytosol] + 1.66 ADP [cytosol] + 0.0332 capacity pm_folding [cytosol] + 0.332 capacity pm_secretion [cytosol] + macromolecule b2150 (P0AEE5) [inner membrane] | several | - | - | -
production reaction for b2153 (µmol) | 0.001 N-Formylmethionyl-tRNA + 0.445 GTP + 0.669 H2O + 0.018 L-Alanyl-tRNA(Ala) + 0.002 L-Cysteinyl-tRNA(Cys) + 0.012 L-Aspartyl-tRNA(Asp) + 0.013 L-Glutamyl-tRNA(Glu) + 0.007 L-Phenylalanyl-tRNA(Phe) + 0.009 Glycyl-tRNA(Gly) + 0.01 L-Histidyl-tRNA(His) + 0.016 L-Isoleucyl-tRNA(Ile) + 0.011 L-Lysine-tRNA (Lys) + 0.023 L-Leucyl-tRNA(Leu) + 0.008 L-Methionyl-tRNA (Met) + 0.009 L-Asparaginyl-tRNA(Asn) + 0.008 L-Prolyl-tRNA(Pro) + 0.009 L-Glutaminyl-tRNA(Gln) + 0.013 L-Arginyl-tRNA(Arg) + 0.013 L-Seryl-tRNA(Ser) + 0.02 L-Threonyl-tRNA(Thr) + 0.017 L-Valyl-tRNA(Val) + 0.004 L-Tyrosyl-tRNA(Tyr) + 0.222 ATP → 0.009 TRNA(Met) + 0.001 L-Methionine + 0.001 Formate + 0.445 GDP + 0.667 Phosphate + 0.89 H+ + 0.018 TRNA(Ala) + 0.002 TRNA(Cys) + 0.012 TRNA(Asp) + 0.013 TRNA (Glu) + 0.007 TRNA(Phe) + 0.009 TRNA(Gly) + 0.01 TRNA(His) + 0.016 TRNA(Ile) + 0.011 TRNA(Lys) + 0.023 TRNA(Leu) + 0.009 TRNA Asn C10H17O10PR2 + 0.008 TRNA(Pro) + 0.009 TRNA(Gln) + 0.013 TRNA(Arg) + 0.013 TRNA(Ser) + 0.02 TRNA(Thr) + 0.017 TRNA(Val) + 0.004 TRNA(Tyr) + 0.222 capacity pm_translation + 0.222 ADP + 0.0222 capacity pm_folding + macromolecule b2153 (P0A6T5) | cytosol | - | - | -
production reaction for b2154 (µmol) | 0.001 N-Formylmethionyl-tRNA + 0.557 GTP + 0.837 H2O + 0.028 L-Alanyl-tRNA(Ala) + 0.006 L-Cysteinyl-tRNA(Cys) + 0.019 L-Aspartyl-tRNA(Asp) + 0.012 L-Glutamyl-tRNA(Glu) + 0.012 L-Phenylalanyl-tRNA(Phe) + 0.018 Glycyl-tRNA(Gly) + 0.009 L-Histidyl-tRNA(His) + 0.011 L-Isoleucyl-tRNA(Ile) + 0.008 L-Lysine-tRNA (Lys) + 0.026 L-Leucyl-tRNA(Leu) + 0.009 L-Methionyl-tRNA (Met) + 0.011 L-Asparaginyl-tRNA(Asn) + 0.02 L-Prolyl-tRNA(Pro) + 0.015 L-Glutaminyl-tRNA(Gln) + 0.012 L-Arginyl-tRNA(Arg) + 0.018 L-Seryl-tRNA(Ser) + 0.012 L-Threonyl-tRNA(Thr) + 0.011 L-Valyl-tRNA(Val) + 0.008 L-Tryptophanyl-tRNA(Trp) + 0.013 L-Tyrosyl-tRNA(Tyr) + 0.278 ATP → 0.01 TRNA(Met) + 0.001 L-Methionine + 0.001 Formate + 0.557 GDP + 0.835 Phosphate + 1.114 H+ + 0.028 TRNA(Ala) + 0.006 TRNA(Cys) + 0.019 TRNA(Asp) + 0.012 TRNA (Glu) + 0.012 TRNA(Phe) + 0.018 TRNA(Gly) + 0.009 TRNA(His) + 0.011 TRNA(Ile) + 0.008 TRNA(Lys) + 0.026 TRNA(Leu) + 0.011 TRNA Asn C10H17O10PR2 + 0.02 TRNA(Pro) + 0.015 TRNA(Gln) + 0.012 TRNA(Arg) + 0.018 TRNA(Ser) + 0.012 TRNA(Thr) + 0.011 TRNA(Val) + 0.008 TRNA(Trp) + 0.013 TRNA(Tyr) + 0.278 capacity pm_translation + 0.278 ADP + 0.0278 capacity pm_folding + macromolecule b2154 (P33018) | cytosol | - | - | -
production reaction for b2155 (µmol) | 0.001 N-Formylmethionyl-tRNA [cytosol] + 1.327 GTP [cytosol] + 4.644 H2O [cytosol] + 0.036 L-Alanyl-tRNA(Ala) [cytosol] + 0.004 L-Cysteinyl-tRNA(Cys) [cytosol] + 0.054 L-Aspartyl-tRNA(Asp) [cytosol] + 0.037 L-Glutamyl-tRNA(Glu) [cytosol] + 0.023 L-Phenylalanyl-tRNA(Phe) [cytosol] + 0.059 Glycyl-tRNA(Gly) [cytosol] + 0.009 L-Histidyl-tRNA(His) [cytosol] + 0.025 L-Isoleucyl-tRNA(Ile) [cytosol] + 0.034 L-Lysine-tRNA (Lys) [cytosol] + 0.048 L-Leucyl-tRNA(Leu) [cytosol] + 0.007 L-Methionyl-tRNA (Met) [cytosol] + 0.041 L-Asparaginyl-tRNA(Asn) [cytosol] + 0.027 L-Prolyl-tRNA(Pro) [cytosol] + 0.019 L-Glutaminyl-tRNA(Gln) [cytosol] + 0.038 L-Arginyl-tRNA(Arg) [cytosol] + 0.056 L-Seryl-tRNA(Ser) [cytosol] + 0.05 L-Threonyl-tRNA(Thr) [cytosol] + 0.051 L-Valyl-tRNA(Val) [cytosol] + 0.017 L-Tryptophanyl-tRNA(Trp) [cytosol] + 0.028 L-Tyrosyl-tRNA(Tyr) [cytosol] + 3.315 ATP [cytosol] → 0.008 TRNA(Met) [cytosol] + 0.001 L-Methionine [cytosol] + 0.001 Formate [cytosol] + 1.327 GDP [cytosol] + 4.642 Phosphate [cytosol] + 5.306 H+ [cytosol] + 0.036 TRNA(Ala) [cytosol] + 0.004 TRNA(Cys) [cytosol] + 0.054 TRNA(Asp) [cytosol] + 0.037 TRNA (Glu) [cytosol] + 0.023 TRNA(Phe) [cytosol] + 0.059 TRNA(Gly) [cytosol] + 0.009 TRNA(His) [cytosol] + 0.025 TRNA(Ile) [cytosol] + 0.034 TRNA(Lys) [cytosol] + 0.048 TRNA(Leu) [cytosol] + 0.041 TRNA Asn C10H17O10PR2 [cytosol] + 0.027 TRNA(Pro) [cytosol] + 0.019 TRNA(Gln) [cytosol] + 0.038 TRNA(Arg) [cytosol] + 0.056 TRNA(Ser) [cytosol] + 0.05 TRNA(Thr) [cytosol] + 0.051 TRNA(Val) [cytosol] + 0.017 TRNA(Trp) [cytosol] + 0.028 TRNA(Tyr) [cytosol] + 0.663 capacity pm_translation [cytosol] + 3.315 ADP [cytosol] + 0.0663 capacity pm_folding [cytosol] + 0.663 capacity pm_secretion [cytosol] + macromolecule b2155 (P17315) [inner membrane] | several | - | - | -
production reaction for b2156 (µmol) | 0.001 N-Formylmethionyl-tRNA [cytosol] + 0.979 GTP [cytosol] + 1.47 H2O [cytosol] + 0.049 L-Alanyl-tRNA(Ala) [cytosol] + 0.003 L-Cysteinyl-tRNA(Cys) [cytosol] + 0.012 L-Aspartyl-tRNA(Asp) [cytosol] + 0.014 L-Glutamyl-tRNA(Glu) [cytosol] + 0.035 L-Phenylalanyl-tRNA(Phe) [cytosol] + 0.053 Glycyl-tRNA(Gly) [cytosol] + 0.005 L-Histidyl-tRNA(His) [cytosol] + 0.046 L-Isoleucyl-tRNA(Ile) [cytosol] + 0.014 L-Lysine-tRNA (Lys) [cytosol] + 0.052 L-Leucyl-tRNA(Leu) [cytosol] + 0.016 L-Methionyl-tRNA (Met) [cytosol] + 0.015 L-Asparaginyl-tRNA(Asn) [cytosol] + 0.019 L-Prolyl-tRNA(Pro) [cytosol] + 0.011 L-Glutaminyl-tRNA(Gln) [cytosol] + 0.017 L-Arginyl-tRNA(Arg) [cytosol] + 0.029 L-Seryl-tRNA(Ser) [cytosol] + 0.029 L-Threonyl-tRNA(Thr) [cytosol] + 0.033 L-Valyl-tRNA(Val) [cytosol] + 0.015 L-Tryptophanyl-tRNA(Trp) [cytosol] + 0.022 L-Tyrosyl-tRNA(Tyr) [cytosol] + 0.489 ATP [cytosol] → 0.017 TRNA(Met) [cytosol] + 0.001 L-Methionine [cytosol] + 0.001 Formate [cytosol] + 0.979 GDP [cytosol] + 1.468 Phosphate [cytosol] + 1.958 H+ [cytosol] + 0.049 TRNA(Ala) [cytosol] + 0.003 TRNA(Cys) [cytosol] + 0.012 TRNA(Asp) [cytosol] + 0.014 TRNA (Glu) [cytosol] + 0.035 TRNA(Phe) [cytosol] + 0.053 TRNA(Gly) [cytosol] + 0.005 TRNA(His) [cytosol] + 0.046 TRNA(Ile) [cytosol] + 0.014 TRNA(Lys) [cytosol] + 0.052 TRNA(Leu) [cytosol] + 0.015 TRNA Asn C10H17O10PR2 [cytosol] + 0.019 TRNA(Pro) [cytosol] + 0.011 TRNA(Gln) [cytosol] + 0.017 TRNA(Arg) [cytosol] + 0.029 TRNA(Ser) [cytosol] + 0.029 TRNA(Thr) [cytosol] + 0.033 TRNA(Val) [cytosol] + 0.015 TRNA(Trp) [cytosol] + 0.022 TRNA(Tyr) [cytosol] + 0.489 capacity pm_translation [cytosol] + 0.489 ADP [cytosol] + 0.0489 capacity pm_folding [cytosol] + macromolecule b2156 (P25737) [inner membrane] | several | - | - | -
production reaction for b2162 (µmol) | 0.001 N-Formylmethionyl-tRNA + 0.627 GTP + 0.942 H2O + 0.025 L-Alanyl-tRNA(Ala) + 0.007 L-Cysteinyl-tRNA(Cys) + 0.021 L-Aspartyl-tRNA(Asp) + 0.016 L-Glutamyl-tRNA(Glu) + 0.009 L-Phenylalanyl-tRNA(Phe) + 0.031 Glycyl-tRNA(Gly) + 0.006 L-Histidyl-tRNA(His) + 0.028 L-Isoleucyl-tRNA(Ile) + 0.012 L-Lysine-tRNA (Lys) + 0.024 L-Leucyl-tRNA(Leu) + 0.014 L-Methionyl-tRNA (Met) + 0.014 L-Asparaginyl-tRNA(Asn) + 0.02 L-Prolyl-tRNA(Pro) + 0.01 L-Glutaminyl-tRNA(Gln) + 0.01 L-Arginyl-tRNA(Arg) + 0.007 L-Seryl-tRNA(Ser) + 0.023 L-Threonyl-tRNA(Thr) + 0.026 L-Valyl-tRNA(Val) + 0.002 L-Tryptophanyl-tRNA(Trp) + 0.008 L-Tyrosyl-tRNA(Tyr) + 0.001 Calcium + 0.313 ATP → 0.015 TRNA(Met) + 0.001 L-Methionine + 0.001 Formate + 0.627 GDP + 0.94 Phosphate + 1.254 H+ + 0.025 TRNA(Ala) + 0.007 TRNA(Cys) + 0.021 TRNA(Asp) + 0.016 TRNA (Glu) + 0.009 TRNA(Phe) + 0.031 TRNA(Gly) + 0.006 TRNA(His) + 0.028 TRNA(Ile) + 0.012 TRNA(Lys) + 0.024 TRNA(Leu) + 0.014 TRNA Asn C10H17O10PR2 + 0.02 TRNA(Pro) + 0.01 TRNA(Gln) + 0.01 TRNA(Arg) + 0.007 TRNA(Ser) + 0.023 TRNA(Thr) + 0.026 TRNA(Val) + 0.002 TRNA(Trp) + 0.008 TRNA(Tyr) + 0.313 capacity pm_translation + 0.313 ADP + 0.0313 capacity pm_folding + macromolecule b2162 (P33022) | cytosol | - | - | -
production reaction for b2164 (µmol) | 0.001 N-Formylmethionyl-tRNA [cytosol] + 0.833 GTP [cytosol] + 1.251 H2O [cytosol] + 0.058 L-Alanyl-tRNA(Ala) [cytosol] + 0.002 L-Cysteinyl-tRNA(Cys) [cytosol] + 0.008 L-Aspartyl-tRNA(Asp) [cytosol] + 0.012 L-Glutamyl-tRNA(Glu) [cytosol] + 0.03 L-Phenylalanyl-tRNA(Phe) [cytosol] + 0.044 Glycyl-tRNA(Gly) [cytosol] + 0.001 L-Histidyl-tRNA(His) [cytosol] + 0.048 L-Isoleucyl-tRNA(Ile) [cytosol] + 0.013 L-Lysine-tRNA (Lys) [cytosol] + 0.046 L-Leucyl-tRNA(Leu) [cytosol] + 0.017 L-Methionyl-tRNA (Met) [cytosol] + 0.012 L-Asparaginyl-tRNA(Asn) [cytosol] + 0.016 L-Prolyl-tRNA(Pro) [cytosol] + 0.008 L-Glutaminyl-tRNA(Gln) [cytosol] + 0.009 L-Arginyl-tRNA(Arg) [cytosol] + 0.034 L-Seryl-tRNA(Ser) [cytosol] + 0.015 L-Threonyl-tRNA(Thr) [cytosol] + 0.03 L-Valyl-tRNA(Val) [cytosol] + 0.004 L-Tryptophanyl-tRNA(Trp) [cytosol] + 0.009 L-Tyrosyl-tRNA(Tyr) [cytosol] + 0.416 ATP [cytosol] → 0.018 TRNA(Met) [cytosol] + 0.001 L-Methionine [cytosol] + 0.001 Formate [cytosol] + 0.833 GDP [cytosol] + 1.249 Phosphate [cytosol] + 1.666 H+ [cytosol] + 0.058 TRNA(Ala) [cytosol] + 0.002 TRNA(Cys) [cytosol] + 0.008 TRNA(Asp) [cytosol] + 0.012 TRNA (Glu) [cytosol] + 0.03 TRNA(Phe) [cytosol] + 0.044 TRNA(Gly) [cytosol] + 0.001 TRNA(His) [cytosol] + 0.048 TRNA(Ile) [cytosol] + 0.013 TRNA(Lys) [cytosol] + 0.046 TRNA(Leu) [cytosol] + 0.012 TRNA Asn C10H17O10PR2 [cytosol] + 0.016 TRNA(Pro) [cytosol] + 0.008 TRNA(Gln) [cytosol] + 0.009 TRNA(Arg) [cytosol] + 0.034 TRNA(Ser) [cytosol] + 0.015 TRNA(Thr) [cytosol] + 0.03 TRNA(Val) [cytosol] + 0.004 TRNA(Trp) [cytosol] + 0.009 TRNA(Tyr) [cytosol] + 0.416 capacity pm_translation [cytosol] + 0.416 ADP [cytosol] + 0.0416 capacity pm_folding [cytosol] + macromolecule b2164 (P33024) [inner membrane] | several | - | - | -
production reaction for b2165 (µmol) | 0.001 N-Formylmethionyl-tRNA + 0.625 GTP + 0.939 H2O + 0.039 L-Alanyl-tRNA(Ala) + 0.002 L-Cysteinyl-tRNA(Cys) + 0.009 L-Aspartyl-tRNA(Asp) + 0.024 L-Glutamyl-tRNA(Glu) + 0.011 L-Phenylalanyl-tRNA(Phe) + 0.027 Glycyl-tRNA(Gly) + 0.005 L-Histidyl-tRNA(His) + 0.026 L-Isoleucyl-tRNA(Ile) + 0.016 L-Lysine-tRNA (Lys) + 0.028 L-Leucyl-tRNA(Leu) + 0.006 L-Methionyl-tRNA (Met) + 0.012 L-Asparaginyl-tRNA(Asn) + 0.014 L-Prolyl-tRNA(Pro) + 0.013 L-Glutaminyl-tRNA(Gln) + 0.01 L-Arginyl-tRNA(Arg) + 0.019 L-Seryl-tRNA(Ser) + 0.02 L-Threonyl-tRNA(Thr) + 0.027 L-Valyl-tRNA(Val) + 0.001 L-Tryptophanyl-tRNA(Trp) + 0.003 L-Tyrosyl-tRNA(Tyr) + 0.001 Manganese + 0.312 ATP → 0.007 TRNA(Met) + 0.001 L-Methionine + 0.001 Formate + 0.625 GDP + 0.937 Phosphate + 1.25 H+ + 0.039 TRNA(Ala) + 0.002 TRNA(Cys) + 0.009 TRNA(Asp) + 0.024 TRNA (Glu) + 0.011 TRNA(Phe) + 0.027 TRNA(Gly) + 0.005 TRNA(His) + 0.026 TRNA(Ile) + 0.016 TRNA(Lys) + 0.028 TRNA(Leu) + 0.012 TRNA Asn C10H17O10PR2 + 0.014 TRNA(Pro) + 0.013 TRNA(Gln) + 0.01 TRNA(Arg) + 0.019 TRNA(Ser) + 0.02 TRNA(Thr) + 0.027 TRNA(Val) + 0.001 TRNA(Trp) + 0.003 TRNA(Tyr) + 0.312 capacity pm_translation + 0.312 ADP + 0.0312 capacity pm_folding + macromolecule b2165 (P33025) | cytosol | - | - | -
production reaction for b2166 (µmol) | 0.001 N-Formylmethionyl-tRNA + 0.627 GTP + 0.942 H2O + 0.033 L-Alanyl-tRNA(Ala) + 0.007 L-Cysteinyl-tRNA(Cys) + 0.017 L-Aspartyl-tRNA(Asp) + 0.016 L-Glutamyl-tRNA(Glu) + 0.007 L-Phenylalanyl-tRNA(Phe) + 0.026 Glycyl-tRNA(Gly) + 0.005 L-Histidyl-tRNA(His) + 0.02 L-Isoleucyl-tRNA(Ile) + 0.011 L-Lysine-tRNA (Lys) + 0.029 L-Leucyl-tRNA(Leu) + 0.008 L-Methionyl-tRNA (Met) + 0.025 L-Asparaginyl-tRNA(Asn) + 0.009 L-Prolyl-tRNA(Pro) + 0.009 L-Glutaminyl-tRNA(Gln) + 0.009 L-Arginyl-tRNA(Arg) + 0.028 L-Seryl-tRNA(Ser) + 0.011 L-Threonyl-tRNA(Thr) + 0.027 L-Valyl-tRNA(Val) + 0.006 L-Tryptophanyl-tRNA(Trp) + 0.01 L-Tyrosyl-tRNA(Tyr) + 0.313 ATP → 0.009 TRNA(Met) + 0.001 L-Methionine + 0.001 Formate + 0.627 GDP + 0.94 Phosphate + 1.254 H+ + 0.033 TRNA(Ala) + 0.007 TRNA(Cys) + 0.017 TRNA(Asp) + 0.016 TRNA (Glu) + 0.007 TRNA(Phe) + 0.026 TRNA(Gly) + 0.005 TRNA(His) + 0.02 TRNA(Ile) + 0.011 TRNA(Lys) + 0.029 TRNA(Leu) + 0.025 TRNA Asn C10H17O10PR2 + 0.009 TRNA(Pro) + 0.009 TRNA(Gln) + 0.009 TRNA(Arg) + 0.028 TRNA(Ser) + 0.011 TRNA(Thr) + 0.027 TRNA(Val) + 0.006 TRNA(Trp) + 0.01 TRNA(Tyr) + 0.313 capacity pm_translation + 0.313 ADP + 0.0313 capacity pm_folding + macromolecule b2166 (P30235) | cytosol | - | - | -
production reaction for b2167 (µmol) | 0.001 N-Formylmethionyl-tRNA [cytosol] + 1.127 GTP [cytosol] + 1.692 H2O [cytosol] + 0.1 L-Alanyl-tRNA(Ala) [cytosol] + 0.006 L-Cysteinyl-tRNA(Cys) [cytosol] + 0.015 L-Aspartyl-tRNA(Asp) [cytosol] + 0.023 L-Glutamyl-tRNA(Glu) [cytosol] + 0.016 L-Phenylalanyl-tRNA(Phe) [cytosol] + 0.064 Glycyl-tRNA(Gly) [cytosol] + 0.006 L-Histidyl-tRNA(His) [cytosol] + 0.04 L-Isoleucyl-tRNA(Ile) [cytosol] + 0.031 L-Lysine-tRNA (Lys) [cytosol] + 0.062 L-Leucyl-tRNA(Leu) [cytosol] + 0.024 L-Methionyl-tRNA (Met) [cytosol] + 0.009 L-Asparaginyl-tRNA(Asn) [cytosol] + 0.032 L-Prolyl-tRNA(Pro) [cytosol] + 0.01 L-Glutaminyl-tRNA(Gln) [cytosol] + 0.014 L-Arginyl-tRNA(Arg) [cytosol] + 0.022 L-Seryl-tRNA(Ser) [cytosol] + 0.032 L-Threonyl-tRNA(Thr) [cytosol] + 0.04 L-Valyl-tRNA(Val) [cytosol] + 0.004 L-Tryptophanyl-tRNA(Trp) [cytosol] + 0.013 L-Tyrosyl-tRNA(Tyr) [cytosol] + 0.563 ATP [cytosol] → 0.025 TRNA(Met) [cytosol] + 0.001 L-Methionine [cytosol] + 0.001 Formate [cytosol] + 1.127 GDP [cytosol] + 1.69 Phosphate [cytosol] + 2.254 H+ [cytosol] + 0.1 TRNA(Ala) [cytosol] + 0.006 TRNA(Cys) [cytosol] + 0.015 TRNA(Asp) [cytosol] + 0.023 TRNA (Glu) [cytosol] + 0.016 TRNA(Phe) [cytosol] + 0.064 TRNA(Gly) [cytosol] + 0.006 TRNA(His) [cytosol] + 0.04 TRNA(Ile) [cytosol] + 0.031 TRNA(Lys) [cytosol] + 0.062 TRNA(Leu) [cytosol] + 0.009 TRNA Asn C10H17O10PR2 [cytosol] + 0.032 TRNA(Pro) [cytosol] + 0.01 TRNA(Gln) [cytosol] + 0.014 TRNA(Arg) [cytosol] + 0.022 TRNA(Ser) [cytosol] + 0.032 TRNA(Thr) [cytosol] + 0.04 TRNA(Val) [cytosol] + 0.004 TRNA(Trp) [cytosol] + 0.013 TRNA(Tyr) [cytosol] + 0.563 capacity pm_translation [cytosol] + 0.563 ADP [cytosol] + 0.0563 capacity pm_folding [cytosol] + macromolecule b2167 (P20966) [inner membrane] | several | - | - | -
production reaction for b2168 (µmol) | 0.001 N-Formylmethionyl-tRNA + 0.625 GTP + 0.939 H2O + 0.03 L-Alanyl-tRNA(Ala) + 0.004 L-Cysteinyl-tRNA(Cys) + 0.017 L-Aspartyl-tRNA(Asp) + 0.019 L-Glutamyl-tRNA(Glu) + 0.013 L-Phenylalanyl-tRNA(Phe) + 0.029 Glycyl-tRNA(Gly) + 0.004 L-Histidyl-tRNA(His) + 0.015 L-Isoleucyl-tRNA(Ile) + 0.012 L-Lysine-tRNA (Lys) + 0.03 L-Leucyl-tRNA(Leu) + 0.008 L-Methionyl-tRNA (Met) + 0.011 L-Asparaginyl-tRNA(Asn) + 0.013 L-Prolyl-tRNA(Pro) + 0.011 L-Glutaminyl-tRNA(Gln) + 0.018 L-Arginyl-tRNA(Arg) + 0.021 L-Seryl-tRNA(Ser) + 0.016 L-Threonyl-tRNA(Thr) + 0.032 L-Valyl-tRNA(Val) + 0.007 L-Tryptophanyl-tRNA(Trp) + 0.002 L-Tyrosyl-tRNA(Tyr) + 0.001 Magnesium + 0.312 ATP → 0.009 TRNA(Met) + 0.001 L-Methionine + 0.001 Formate + 0.625 GDP + 0.937 Phosphate + 1.25 H+ + 0.03 TRNA(Ala) + 0.004 TRNA(Cys) + 0.017 TRNA(Asp) + 0.019 TRNA (Glu) + 0.013 TRNA(Phe) + 0.029 TRNA(Gly) + 0.004 TRNA(His) + 0.015 TRNA(Ile) + 0.012 TRNA(Lys) + 0.03 TRNA(Leu) + 0.011 TRNA Asn C10H17O10PR2 + 0.013 TRNA(Pro) + 0.011 TRNA(Gln) + 0.018 TRNA(Arg) + 0.021 TRNA(Ser) + 0.016 TRNA(Thr) + 0.032 TRNA(Val) + 0.007 TRNA(Trp) + 0.002 TRNA(Tyr) + 0.312 capacity pm_translation + 0.312 ADP + 0.0312 capacity pm_folding + macromolecule b2168 (P0AEW9) | cytosol | - | - | -
production reaction for b2169 (µmol) | 0.001 N-Formylmethionyl-tRNA [cytosol] + 0.753 GTP [cytosol] + 1.131 H2O [cytosol] + 0.055 L-Alanyl-tRNA(Ala) [cytosol] + 0.029 L-Aspartyl-tRNA(Asp) [cytosol] + 0.021 L-Glutamyl-tRNA(Glu) [cytosol] + 0.009 L-Phenylalanyl-tRNA(Phe) [cytosol] + 0.032 Glycyl-tRNA(Gly) [cytosol] + 0.007 L-Histidyl-tRNA(His) [cytosol] + 0.015 L-Isoleucyl-tRNA(Ile) [cytosol] + 0.017 L-Lysine-tRNA (Lys) [cytosol] + 0.048 L-Leucyl-tRNA(Leu) [cytosol] + 0.008 L-Methionyl-tRNA (Met) [cytosol] + 0.016 L-Asparaginyl-tRNA(Asn) [cytosol] + 0.008 L-Prolyl-tRNA(Pro) [cytosol] + 0.021 L-Glutaminyl-tRNA(Gln) [cytosol] + 0.015 L-Arginyl-tRNA(Arg) [cytosol] + 0.018 L-Seryl-tRNA(Ser) [cytosol] + 0.024 L-Threonyl-tRNA(Thr) [cytosol] + 0.029 L-Valyl-tRNA(Val) [cytosol] + 0.002 L-Tryptophanyl-tRNA(Trp) [cytosol] + 0.002 L-Tyrosyl-tRNA(Tyr) [cytosol] + 0.376 ATP [cytosol] → 0.009 TRNA(Met) [cytosol] + 0.001 L-Methionine [cytosol] + 0.001 Formate [cytosol] + 0.753 GDP [cytosol] + 1.129 Phosphate [cytosol] + 1.506 H+ [cytosol] + 0.055 TRNA(Ala) [cytosol] + 0.029 TRNA(Asp) [cytosol] + 0.021 TRNA (Glu) [cytosol] + 0.009 TRNA(Phe) [cytosol] + 0.032 TRNA(Gly) [cytosol] + 0.007 TRNA(His) [cytosol] + 0.015 TRNA(Ile) [cytosol] + 0.017 TRNA(Lys) [cytosol] + 0.048 TRNA(Leu) [cytosol] + 0.016 TRNA Asn C10H17O10PR2 [cytosol] + 0.008 TRNA(Pro) [cytosol] + 0.021 TRNA(Gln) [cytosol] + 0.015 TRNA(Arg) [cytosol] + 0.018 TRNA(Ser) [cytosol] + 0.024 TRNA(Thr) [cytosol] + 0.029 TRNA(Val) [cytosol] + 0.002 TRNA(Trp) [cytosol] + 0.002 TRNA(Tyr) [cytosol] + 0.376 capacity pm_translation [cytosol] + 0.376 ADP [cytosol] + 0.0376 capacity pm_folding [cytosol] + macromolecule b2169 (P69811) [inner membrane] | several | - | - | -
production reaction for b2170 (µmol) | 0.001 N-Formylmethionyl-tRNA [cytosol] + 0.787 GTP [cytosol] + 1.182 H2O [cytosol] + 0.045 L-Alanyl-tRNA(Ala) [cytosol] + 0.007 L-Cysteinyl-tRNA(Cys) [cytosol] + 0.008 L-Aspartyl-tRNA(Asp) [cytosol] + 0.009 L-Glutamyl-tRNA(Glu) [cytosol] + 0.031 L-Phenylalanyl-tRNA(Phe) [cytosol] + 0.034 Glycyl-tRNA(Gly) [cytosol] + 0.006 L-Histidyl-tRNA(His) [cytosol] + 0.028 L-Isoleucyl-tRNA(Ile) [cytosol] + 0.009 L-Lysine-tRNA (Lys) [cytosol] + 0.052 L-Leucyl-tRNA(Leu) [cytosol] + 0.02 L-Methionyl-tRNA (Met) [cytosol] + 0.011 L-Asparaginyl-tRNA(Asn) [cytosol] + 0.014 L-Prolyl-tRNA(Pro) [cytosol] + 0.007 L-Glutaminyl-tRNA(Gln) [cytosol] + 0.018 L-Arginyl-tRNA(Arg) [cytosol] + 0.025 L-Seryl-tRNA(Ser) [cytosol] + 0.022 L-Threonyl-tRNA(Thr) [cytosol] + 0.031 L-Valyl-tRNA(Val) [cytosol] + 0.007 L-Tryptophanyl-tRNA(Trp) [cytosol] + 0.009 L-Tyrosyl-tRNA(Tyr) [cytosol] + 0.393 ATP [cytosol] → 0.021 TRNA(Met) [cytosol] + 0.001 L-Methionine [cytosol] + 0.001 Formate [cytosol] + 0.787 GDP [cytosol] + 1.18 Phosphate [cytosol] + 1.574 H+ [cytosol] + 0.045 TRNA(Ala) [cytosol] + 0.007 TRNA(Cys) [cytosol] + 0.008 TRNA(Asp) [cytosol] + 0.009 TRNA (Glu) [cytosol] + 0.031 TRNA(Phe) [cytosol] + 0.034 TRNA(Gly) [cytosol] + 0.006 TRNA(His) [cytosol] + 0.028 TRNA(Ile) [cytosol] + 0.009 TRNA(Lys) [cytosol] + 0.052 TRNA(Leu) [cytosol] + 0.011 TRNA Asn C10H17O10PR2 [cytosol] + 0.014 TRNA(Pro) [cytosol] + 0.007 TRNA(Gln) [cytosol] + 0.018 TRNA(Arg) [cytosol] + 0.025 TRNA(Ser) [cytosol] + 0.022 TRNA(Thr) [cytosol] + 0.031 TRNA(Val) [cytosol] + 0.007 TRNA(Trp) [cytosol] + 0.009 TRNA(Tyr) [cytosol] + 0.393 capacity pm_translation [cytosol] + 0.393 ADP [cytosol] + 0.0393 capacity pm_folding [cytosol] + macromolecule b2170 (P33026) [inner membrane] | several | - | - | -